# Sulfoquinovose metabolism - Saccharolobus islandicus L.D.8.5
KEGG pathway sii00566
Organism: Saccharolobus islandicus L.D.8.5 (Prokaryotes > Archaea > Thermoproteota > Saccharolobus)
Genes are placed on KEGG's reference pathway by orthology. The organism may not use every step.
Only part of this genome's gene assignments is listed here.

Reactions
* UDP-glucose => UDP-6-sulfoquinovose. UDP-glucose + Sulfite <=> UDP-6-sulfoquinovose + H2O (R05775, EC 3.13.1.1). Catalysed by UDP-sulfoquinovose synthase: LD85_3052.
* (2R)-3-Sulfolactate <=> 3-Sulfopyruvate. (2R)-3-Sulfolactate + NAD+ <=> 3-Sulfopyruvate + NADH + H+ (R07136, EC 1.1.1.37). Catalysed by malate dehydrogenase: LD85_3051.
* Links (2R)-3-Sulfolactate and Pyruvate. (2R)-3-Sulfolactate <=> Pyruvate + HSO3- (R07633, EC 4.4.1.24). Catalysed by (2R)-sulfolactate sulfo-lyase subunit alpha: LD85_0491; (2R)-sulfolactate sulfo-lyase subunit beta: LD85_0490.
